One subsystem of 2702.94 (emmamglass/Gardnerella_Pangenome), a genome-scale metabolic model of Gardnerella vaginalis: 21 reactions and 5 genes.
The model file names no subsystems; reactions are grouped by the subsystem or pathway that their identifiers have in BiGG, VMH, KEGG or MetaCyc, so a group may be only a fragment of its pathway.
Identifiers like mdx:BTO20_12475 are KEGG genes, often of other species, which seem to stand in for this genome's matching genes.

reaction | equation | compartment | EC | gene rule | PMID
Trichloroethanol:NAD+ oxidoreductase | Chloral hydrate + NADH + H+ <-> Trichloroethanol + H2O + NAD | cytosol | 1.1.1.1 | mdx:BTO20_12475 or std:SPPN_10495 or gvg:HMPREF0421_20841 | -
glutathione-S-transferase | 2,3-Epoxyaflatoxin B1 + GSH <-> Aflatoxin B1exo-8,9-epoxide-GSH | cytosol | 2.5.1.18 | abs:AZOBR_p1130155 | -
1,1-Dichloroethylene-Epoxide:Glutathione S-(Chloroepoxyethyl)Transferase [2-(S-Glutathionyl)Acetyl-Chloride-Forming] | 2,2-Dichlorooxirane + GSH <-> 2-(S-Glutathionyl)acetyl chloride + Cl- + H+ | cytosol | 2.5.1.18 | abs:AZOBR_p1130155 | -
Trichloroethene:Glutathione S-(1,2-Dichlorovinyl)Transferase | TCE + GSH <-> DCVG + H+ + Cl- | cytosol | 2.5.1.18 | abs:AZOBR_p1130155 | -
2-(S-Glutathionyl)Acetyl-Chloride:Glutathione 2-(S-Glutathionyl)Acetyltransferase | GSH + 2-(S-Glutathionyl)acetyl chloride <-> 2-(S-Glutathionyl)acetyl glutathione + H+ + Cl- | cytosol | 2.5.1.18 | abs:AZOBR_p1130155 | -
Chloroacetyl-Chloride:Glutathione S-Chloroacetyltransferase | Chloroacetyl chloride + GSH <-> S-(2-Chloroacetyl)glutathione + H+ + Cl- | cytosol | 2.5.1.18 | abs:AZOBR_p1130155 | -
1-Nitro-5-Hydroxy-6-Glutathionyl-5,6-Dihydronaphthalene Glutathione-Lyase (Epoxide-Forming) | 1-Nitronaphthalene-5,6-oxide + GSH <-> 1-Nitro-5-hydroxy-6-glutathionyl-5,6-dihydronaphthalene | cytosol | 2.5.1.18 | abs:AZOBR_p1130155 | -
1-Nitro-7-Hydroxy-8-Glutathionyl-7,8-Dihydronaphthalene Glutathione-Lyase (Epoxide-Forming) | 1-Nitronaphthalene-7,8-oxide + GSH <-> 1-Nitro-7-hydroxy-8-glutathionyl-7,8-dihydronaphthalene | cytosol | 2.5.1.18 | abs:AZOBR_p1130155 | -
2,3-Dihydro-2-S-Glutathionyl-3-Hydroxy Bromobenzene Glutathione-Lyase (Epoxide-Forming) | Bromobenzene-2,3-oxide + GSH <-> 2,3-Dihydro-2-S-glutathionyl-3-hydroxy bromobenzene | cytosol | 2.5.1.18 | abs:AZOBR_p1130155 | -
7,8-dihydro-7-hydroxy-8-S-glutathionyl-benzo[a]pyrene hydrolase | Benzo[a]pyrene-cis-7,8-dihydrodiol + GSH <-> 7,8-Dihydro-7-hydroxy-8-S-glutathionyl-benzo[a]pyrene + H2O | cytosol | 2.5.1.18 | abs:AZOBR_p1130155 | -
(1S)-Hydroxy-(2S)-Glutathionyl-1,2-Dihydronaphthalene Glutathione-Lyase (Epoxide-Forming) | (1S,2R)-Naphthalene epoxide + GSH <-> (1S)-Hydroxy-(2S)-glutathionyl-1,2-dihydronaphthalene | cytosol | 2.5.1.18 | abs:AZOBR_p1130155 | -
S-(2,2-Dichloro-1-Hydroxy)Ethyl-Glutathione 2,2-Dichloroacetaldehyde-Lyase (Glutathione-Forming) | 2,2-Dichloroacetaldehyde + GSH <-> S-(2,2-Dichloro-1-hydroxy)ethyl glutathione | cytosol | 2.5.1.18 | abs:AZOBR_p1130155 | -
4,5-Dihydro-4-Hydroxy-5-S-Glutathionyl-Benzo[A]Pyrene Glutathione-Lyase (Epoxide-Forming) | Benzo[a]pyrene-4,5-oxide + GSH <-> 4,5-Dihydro-4-hydroxy-5-S-glutathionyl-benzo[a]pyrene | cytosol | 2.5.1.18 | abs:AZOBR_p1130155 | -
2-Bromoacetaldehyde:Glutathione S-(Formylmethyl)Transferase | 2-Bromoacetaldehyde + GSH <-> HBr + S-(Formylmethyl)glutathione + H+ | cytosol | 2.5.1.18 | abs:AZOBR_p1130155 | -
1,2-Dibromoethane:Glutathione Ethylenetransferase | 1,2-Dibromoethane + GSH <-> Glutathione episulfonium ion + H+ + 2 HBr | cytosol | 2.5.1.18 | abs:AZOBR_p1130155 | -
(1R)-Glutathionyl-(2R)-Hydroxy-1,2-Dihydronaphthalene Glutathione-Lyase (Epoxide-Forming) | GSH + (1S,2R)-Naphthalene epoxide <-> (1R)-Glutathionyl-(2R)-hydroxy-1,2-dihydronaphthalene | cytosol | 2.5.1.18 | abs:AZOBR_p1130155 | -
3,4-Dihydro-3-Hydroxy-4-S-Glutathionyl Bromobenzene Glutathione-Lyase (Epoxide-Forming) | Bromobenzene-3,4-oxide + GSH <-> 3,4-Dihydro-3-hydroxy-4-S-glutathionyl bromobenzene | cytosol | 2.5.1.18 | abs:AZOBR_p1130155 | -
1-Nitro-5-Glutathionyl-6-Hydroxy-5,6-Dihydronaphthalene Glutathione-Lyase (Epoxide-Forming) | GSH + 1-Nitronaphthalene-5,6-oxide <-> 1-Nitro-5-glutathionyl-6-hydroxy-5,6-dihydronaphthalene | cytosol | 2.5.1.18 | abs:AZOBR_p1130155 | -
(1R)-Hydroxy-(2R)-Glutathionyl-1,2-Dihydronaphthalene Glutathione-Lyase (Epoxide-Forming) | (1R,2S)-Naphthalene epoxide + GSH <-> (1R)-Hydroxy-(2R)-glutathionyl-1,2-dihydronaphthalene | cytosol | 2.5.1.18 | abs:AZOBR_p1130155 | -
1-Nitro-7-Glutathionyl-8-Hydroxy-7,8-Dihydronaphthalene Glutathione-Lyase (Epoxide-Forming) | GSH + 1-Nitronaphthalene-7,8-oxide <-> 1-Nitro-7-glutathionyl-8-hydroxy-7,8-dihydronaphthalene | cytosol | 2.5.1.18 | abs:AZOBR_p1130155 | -
1,2-Dihydronaphthalene-1,2-diol dehydrogenase | 1,2-Dihydronaphthalene-1,2-diol + NADP -> 1,2-Naphthalenediol + NADPH + H+ | cytosol | 1.3.1.20 | pkb:B4V02_20495 | -

Subsystem: Metabolism of xenobiotics by cytochrome P450